blankName (bioengtaltech/eciYali5-GEM): Lysine degradation
Organism: Yarrowia lipolytica CLIB122
4 reactions and 3 genes.

1. 2-oxoadipate dehydrogenase (yli0051)
   NAD [mitochondrion] + 2-oxoadipic acid [mitochondrion] + CoA [mitochondrion] + 1.46846 prot_Q6C0L1 [cytoplasm] => glutaryl-CoA [mitochondrion] + NADH [mitochondrion] + CO2 [mitochondrion]
   Genes: YALI0F23749g

2. crotonyl-CoA hydratase (yli0054)
   crotonoyl-CoA [mitochondrion] + H2O [mitochondrion] + 0.544196 prot_Q6CF43 [cytoplasm] => (S)-3-hydroxybutanoyl-CoA [mitochondrion]
   Genes: YALI0B10406g

3. crotonyl-CoA hydratase (reversible) (yli0054_REV)
   (S)-3-hydroxybutanoyl-CoA [mitochondrion] + 0.881552 prot_Q6CF43 [cytoplasm] => crotonoyl-CoA [mitochondrion] + H2O [mitochondrion]
   Genes: YALI0B10406g

4. (S)-3-Hydroxybutanoyl-CoA oxidoreductase (yli0055)
   (S)-3-hydroxybutanoyl-CoA [mitochondrion] + NAD [mitochondrion] + 3.41803 prot_Q6CCJ7 [cytoplasm] => acetoacetyl-CoA [mitochondrion] + H+_p+1 [mitochondrion] + NADH [mitochondrion]
   Genes: YALI0C08811g